Glutathione metabolism in Geobacillus thermoleovorans CCB_US3_UF5
Subsystem of Path2Models BMID000000140560, a genome-scale metabolic model of Geobacillus thermoleovorans CCB_US3_UF5. It holds 16 reactions and 15 genes.
The model assigns no subsystems; reactions are grouped by the KEGG pathway of their KEGG reaction, so a group may be only a fragment of its pathway. Arrows are two-way because the pipeline did not curate directions.

reaction | equation | compartment | EC | gene rule | PMID
6-phospho-D-gluconate:NADP+ 2-oxidoreductase (decarboxylating) | CO(2) + D-ribulose 5-phosphate(2-) + NADPH <=> 6-phosphonatooxy-D-gluconate + NADP(+) | intracellular | 1.1.1.-, 1.1.1.44 | GTCCBUS3UF5_26440 or MetaCyc_GJY8_2708_MONOMER | -
D-glucose-6-phosphate:NADP+ 1-oxidoreductase | H(+) + 6-O-phosphono-D-glucono-1,5-lactone + NADPH <=> NADP(+) + beta-D-glucose 6-phosphate(2-) | intracellular | 1.1.1.49 | GTCCBUS3UF5_26320 or MetaCyc_GJY8_2696_MONOMER | -
Isocitrate:NADP+ oxidoreductase (decarboxylating) | CO(2) + 2-oxoglutarate + NADPH <=> NADP(+) + isocitrate(3-) | intracellular | 1.1.1.42 | GTCCBUS3UF5_30800 | -
glutathione:NADP+ oxidoreductase | H(+) + glutathione disulfide(2-) + NADPH <=> NADP(+) + 2 glutathione | intracellular | 1.6.4.2, 1.8.1.7 | MetaCyc_GJY8_3552_MONOMER | -
glutathione:hydrogen-peroxide oxidoreductase | hydrogen peroxide + 2 glutathione <=> glutathione disulfide(2-) + 2 H2O | intracellular | 1.11.1.9 | GTCCBUS3UF5_20830 or MetaCyc_GJY8_2144_MONOMER | -
glutathione:lipid-hydroperoxide oxidoreductase | lipid + glutathione disulfide(2-) + 2 H2O <=> alkyl hydroperoxide + 2 glutathione | intracellular | 1.11.1.12 | MetaCyc_GJY8_2144_MONOMER | -
glutathione gamma-glutamylaminopeptidase | H2O + glutathione <=> L-cysteinylglycine + L-glutamate | intracellular | 2.3.2.2, 3.4.11.4, 3.4.19.13 | GTCCBUS3UF5_37520 | -
glutathione:L-amino-acid 5-glutamyltransferase | H(+) + an L-amino acid + glutathione <=> 5-L-glutamyl amino acid + L-cysteinylglycine | intracellular | 2.3.2.2 | GTCCBUS3UF5_37520 or MetaCyc_GJY8_3832_MONOMER | -
(5-L-Glutamyl)-L-amino-acid 5-glutamyltransferase (cyclizing) | H(+) + an L-amino acid + 5-oxo-L-prolinate <=> 5-L-glutamyl amino acid | intracellular | 2.3.2.4 | - | -
L-cysteinylglycine dipeptidase | H2O + L-cysteinylglycine <=> glycine + L-cysteine zwitterion | intracellular | 3.4.11.1, 3.4.11.2, 3.4.11.23, 3.4.13.-, 3.4.13.18, 3.4.13.3 | GTCCBUS3UF5_33010 | -
R04951 | H2O + R-S-Cysteinylglycine <=> S-alkyl-L-cysteine + glycine | intracellular | 3.4.11.1, 3.4.11.2, 3.4.11.23, 3.4.13.- | GTCCBUS3UF5_33010 | -
(5-Glutamyl)-peptide:amino-acid 5-glutamyltransferase | H2O + R-S-Glutathione <=> H(+) + R-S-Cysteinylglycine + L-glutamate | intracellular | 2.3.2.2 | GTCCBUS3UF5_37520 | -
5-oxo-L-proline amidohydrolase (ATP-hydrolysing) | 2 H2O + ATP + 5-oxo-L-prolinate <=> H(+) + ADP + L-glutamate + phosphate | intracellular | 3.5.2.9 | - | -
S-adenosylmethioninamine:spermidine 3-aminopropyltransferase | H(+) + 5'-S-methyl-5'-thioadenosine + spermine(4+) <=> spermidine(3+) + S-adenosylmethioninaminium | intracellular | 2.5.1.16, 2.5.1.22 | GTCCBUS3UF5_20180 or GTCCBUS3UF5_38260 | -
S-adenosylmethioninamine:putrescine 3-aminopropyltransferase | H(+) + spermidine(3+) + 5'-S-methyl-5'-thioadenosine <=> putrescine + S-adenosylmethioninaminium | intracellular | 2.5.1.16 | GTCCBUS3UF5_20180 or GTCCBUS3UF5_38260 or MetaCyc_GJY8_2071_MONOMER or MetaCyc_GJY8_3906_MONOMER | -
S-adenosylmethioninamine:cadaverine 3-aminopropyltransferase | H(+) + 5'-S-methyl-5'-thioadenosine + aminopropylcadaverine <=> S-adenosylmethioninaminium + cadaverine | intracellular | 2.5.1.16 | GTCCBUS3UF5_20180 or GTCCBUS3UF5_38260 | -

Genes: GTCCBUS3UF5_26440, MetaCyc_GJY8_2708_MONOMER, GTCCBUS3UF5_26320, MetaCyc_GJY8_2696_MONOMER, GTCCBUS3UF5_20180, GTCCBUS3UF5_38260, MetaCyc_GJY8_2071_MONOMER, MetaCyc_GJY8_3906_MONOMER, GTCCBUS3UF5_37520, GTCCBUS3UF5_20830, MetaCyc_GJY8_2144_MONOMER, GTCCBUS3UF5_30800, MetaCyc_GJY8_3832_MONOMER, GTCCBUS3UF5_33010, MetaCyc_GJY8_3552_MONOMER